AGORA2 Salmonella enterica subsp enterica serovar Newport str Levine 15: Glycerophospholipid metabolism (part 1 of 2)
Organism: Salmonella enterica subsp enterica serovar Newport str Levine 15
203 reactions and 68 genes.

1. CDPcholine:1-alkenyl-2-acylglycerol cholinephosphotransferase
   1-Alkenyl-2-acylglycerol + CDPcholine <=> Choline plasmalogen + CMP + proton  (cytosol)
   Genes: WP_000039993.1

2. Acetyl-CoA:1-alkyl-sn-glycero-3-phosphate 2-O-acetyltransferase
   1-alkyl-sn-glycerol 3-phosphate(1-) + Acetyl-CoA + proton <=> 2-Acetyl-1-alkyl-sn-glycero-3-phosphate + Coenzyme A  (cytosol)
   Genes: SEENLE15_RS13810 or WP_001263889.1

3. 14-methyl-hexa-decanoyl-ACP[acyl-carrier-protein] transferase, EC 2.3.1.180
   14-methyl-hexa-decanoyl-ACP + Coenzyme A <=> acyl carrier protein + fa12coa,Anteiso-C17:0 CoA Anteisoheptadecanoyl-CoA  (cytosol)
   Genes: SEENLE15_RS14760

4. 2-methylbutanoyl-CoA[acyl-carrier-protein] transferase, EC 2.3.1.180
   2-methylbutanoyl-CoA(4-) + acyl carrier protein <=> 2-methylbutanoyl-ACP,2-methylbutyryl-ACP + Coenzyme A  (cytosol)
   Genes: SEENLE15_RS14760

5. 12-methyl-tetra-decanoyl-ACP[acyl-carrier-protein] transferase, EC 2.3.1.180
   12-methyl-tetra-decanoyl-ACP + Coenzyme A <=> acyl carrier protein + fa4coa,Anteiso-C15:0 CoA Anteisopentadecanoyl-CoA  (cytosol)
   Genes: SEENLE15_RS14760

6. 2-methylpropionyl-CoA[acyl-carrier-protein] transferase, EC 2.3.1.180
   acyl carrier protein + isobutyryl-CoA(4-) <=> 2-methylpropionyl-ACP,isobutyryl-ACP + Coenzyme A  (cytosol)
   Genes: SEENLE15_RS14760

7. 14-methyl-pentadecanoyl-ACP[acyl-carrier-protein] transferase, EC 2.3.1.180
   14-methyl-pentadecanoyl-ACP + Coenzyme A <=> acyl carrier protein + fa6coa,Iso-C16:0 CoA Isohexadecanoyl-CoA  (cytosol)
   Genes: SEENLE15_RS14760

8. 15-methyl-hexa-decanoyl-ACP[acyl-carrier-protein] transferase, EC 2.3.1.180
   15-methyl-hexa-decanoyl-ACP + Coenzyme A <=> acyl carrier protein + fa11coa, Iso-C17:0 CoA Isoheptadecanoyl-CoA  (cytosol)
   Genes: SEENLE15_RS14760

9. 13-methyl-tetra-decanoyl-ACP[acyl-carrier-protein] transferase, EC 2.3.1.180
   13-methyl-tetra-decanoyl-ACP + Coenzyme A <=> acyl carrier protein + fa3coa,Iso-C15:0 CoA Isopentadecanoyl-CoA  (cytosol)
   Genes: SEENLE15_RS14760

10. 12-methyl-tridecanoyl-ACP[acyl-carrier-protein] transferase, EC 2.3.1.180
   12-methyl-tridecanoyl-ACP + Coenzyme A <=> acyl carrier protein + fa1coa,Iso-C14:0 CoA Isotetradecanoyl-CoA  (cytosol)
   Genes: SEENLE15_RS14760

11. 3-methylbutanoyl-CoA[acyl-carrier-protein] transferase, EC 2.3.1.180
   acyl carrier protein + Isovaleryl-CoA <=> 3-methylbutanoyl-ACP,isovaleryl-ACP + Coenzyme A  (cytosol)
   Genes: SEENLE15_RS14760

12. hexadecanoyl-ACP[acyl-carrier-protein] transferase, EC 2.3.1.180
   Coenzyme A + Palmitoyl-ACP (n-C16:0ACP) <=> acyl carrier protein + Palmitoyl-CoA (n-C16:0CoA)  (cytosol)
   Genes: SEENLE15_RS14760

13. stearyl-ACP[acyl-carrier-protein] transferase, EC 2.3.1.180
   Coenzyme A + Octadecanoyl-ACP (n-C18:0ACP) <=> acyl carrier protein + Stearoyl-CoA (n-C18:0CoA)  (cytosol)
   Genes: SEENLE15_RS14760

14. tetradecanoyl-ACP[acyl-carrier-protein] transferase, EC 2.3.1.180
   Coenzyme A + Myristoyl-ACP (n-C14:0ACP) <=> acyl carrier protein + Tetradecanoyl-CoA (n-C14:0CoA)  (cytosol)
   Genes: SEENLE15_RS14760

15. myristoyl-1-acylglycerol-3-phosphate O-acyltransferase, EC 2.3.1.51
   1-tetradecanoyl-sn-glycerol 3-phosphate + Tetradecanoyl-CoA (n-C14:0CoA) => Coenzyme A + 1,2-ditetradecanoyl-sn-glycerol 3-phosphate  (cytosol)
   Genes: SEENLE15_RS03500

16. CDP-diacylglycerol synthetase (n-C14:0), EC 2.7.7.41
   CTP + proton + 1,2-ditetradecanoyl-sn-glycerol 3-phosphate => CDP-1,2-ditetradecanoylglycerol + Diphosphate  (cytosol)
   Genes: WP_000922422.1 or SEENLE15_RS19760

17. CDP-Diacylglycerol pyrophostatase (n-C14:0), EC 3.6.1.26
   CDP-1,2-ditetradecanoylglycerol + Water => CMP + 2 proton + 1,2-ditetradecanoyl-sn-glycerol 3-phosphate  (cytosol)
   Genes: WP_000750756.1 or SEENLE15_RS23605 or SEENLE15_RS23630

18. Phosphatidylglycerol synthase (n-C14:0), EC 2.7.8.5
   CDP-1,2-ditetradecanoylglycerol + Glycerol 3-phosphate => CMP + proton + Phosphatidylglycerophosphate (ditetradecanoyl, n-C14:0)  (cytosol)
   Genes: WP_001160192.1 or SEENLE15_RS10345

19. phosphatidylglycerol phosphate phosphatase (n-C14:0), EC 3.1.3.27
   Water + Phosphatidylglycerophosphate (ditetradecanoyl, n-C14:0) => Phosphatidylglycerol (ditetradecanoyl, n-C14:0) + hydrogenphosphate  (cytosol)
   Genes: (SEENLE15_RS18660 or WP_000154063.1) or (WP_000948651.1 or SEENLE15_RS11680)

20. myristoyl-cardiolipin synthase, EC 2.7.8.-
   2 Phosphatidylglycerol (ditetradecanoyl, n-C14:0) <=> cardiolipin (tetratetradecanoyl, n-C14:0) + Glycerol  (cytosol)
   Genes: SEENLE15_RS11525 or SEENLE15_RS16665

21. palmitoyl-cardiolipin synthase, EC 2.7.8.-
   2 Phosphatidylglycerol (dihexadecanoyl, n-C16:0) <=> cardiolipin (tetrahexadecanoyl, n-C16:0) + Glycerol  (cytosol)
   Genes: SEENLE15_RS16665 or SEENLE15_RS11525

22. stearoyl-cardiolipin synthase, EC 2.7.8.-
   2 Phosphatidylglycerol (dioctadecanoyl, n-C18:0) <=> cardiolipin (tetraoctadecanoyl, n-C18:0) + Glycerol  (cytosol)
   Genes: SEENLE15_RS11525 or SEENLE15_RS16665

23. anteisopentadecanoyl-cardiolipin synthase, EC 2.7.8.-
   2 Phosphatidylglycerol (12-methyl-tetradecanoyl, anteiso-C15) <=> cardiolipin (12-methyl-tetradecanoyl, anteiso-C15) + Glycerol  (cytosol)
   Genes: SEENLE15_RS16665 or SEENLE15_RS11525

24. anteisoheptadecanoyl-cardiolipin synthase, EC 2.7.8.-
   2 Phosphatidylglycerol (14-methyl-hexadecanoyl, anteiso-C17) <=> cardiolipin (14-methyl-hexadecanoyl, anteiso-C17) + Glycerol  (cytosol)
   Genes: SEENLE15_RS16665 or SEENLE15_RS11525

25. isotetradecanoyl-cardiolipin synthase, EC 2.7.8.-
   2 Phosphatidylglycerol (12-methyltridecanoyl, iso-C14) <=> cardiolipin (12-methyl-tridecanoyl, iso-C14) + Glycerol  (cytosol)
   Genes: SEENLE15_RS11525 or SEENLE15_RS16665

26. isopentadecanoyl-cardiolipin synthase, EC 2.7.8.-
   2 Phosphatidylglycerol (13-methyltetradecanoyl, iso-C15) <=> cardiolipin (13-methyl-tetradecanoyl, iso-C15) + Glycerol  (cytosol)
   Genes: SEENLE15_RS11525 or SEENLE15_RS16665

27. isohexadecanoyl-cardiolipin synthase, EC 2.7.8.-
   2 Phosphatidylglycerol (14-methylpentadecanoyl, iso-C16) <=> cardiolipin (14-methyl-pentadecanoyl, iso-C16) + Glycerol  (cytosol)
   Genes: SEENLE15_RS16665 or SEENLE15_RS11525

28. isoheptadecanoyl-cardiolipin synthase, EC 2.7.8.-
   2 Phosphatidylglycerol (15-methyl-hexadecanoyl, iso-C17) <=> cardiolipin (15-methyl-hexadecanoyl, iso-C17) + Glycerol  (cytosol)
   Genes: SEENLE15_RS16665 or SEENLE15_RS11525

29. Glycerol dehydrogenase, EC 1.1.1.6
   Glycerol + Nicotinamide adenine dinucleotide => glycerone + proton + Nicotinamide adenine dinucleotide - reduced  (cytosol)
   Genes: (SEENLE15_RS17760 or SEENLE15_RS23410 or WP_000258840.1 or SEENLE15_RS01570 or WP_000374031.1) or (SEENLE15_RS17760 or WP_000374031.1 or SEENLE15_RS01570 or WP_000258840.1 or SEENLE15_RS23410)

30. Glycerol Kinase, EC 2.7.1.30
   ATP + Glycerol => ADP + Glycerol 3-phosphate + proton  (cytosol)
   Genes: WP_000136809.1 or SEENLE15_RS23525

31. glycerol-3-phosphate acyltransferase (C12:0), EC 2.3.1.15
   Dodecanoyl-ACP (n-C12:0ACP) + Glycerol 3-phosphate => 1-acyl-sn-glycerol 3-phosphate(2-) + acyl carrier protein  (cytosol)
   Genes: (WP_001272784.1 or SEENLE15_RS22775) or (SEENLE15_RS14770 and SEENLE15_RS03320)

32. 1-tetradecanoyl-sn-glycerol 3-phosphate O-acyltransferase (n-C12:0), EC 2.3.1.51
   1-acyl-sn-glycerol 3-phosphate(2-) + Dodecanoyl-ACP (n-C12:0ACP) => acyl carrier protein + 1,2-didodecanoyl-sn-glycerol 3-phosphate  (cytosol)
   Genes: SEENLE15_RS03500

33. CDP-diacylglycerol synthetase (n-C12:0), EC 2.7.7.41
   CTP + proton + 1,2-didodecanoyl-sn-glycerol 3-phosphate => CDP-1,2-didodecanoylglycerol + Diphosphate  (cytosol)
   Genes: WP_000922422.1 or SEENLE15_RS19760

34. CDP-Diacylglycerol pyrophostatase (n-C12:0), EC 3.6.1.26
   CDP-1,2-didodecanoylglycerol + Water => CMP + 2 proton + 1,2-didodecanoyl-sn-glycerol 3-phosphate  (cytosol)
   Genes: WP_000750756.1 or SEENLE15_RS23630 or SEENLE15_RS23605

35. Phosphatidylglycerol synthase (n-C12:0), EC 2.7.8.5
   CDP-1,2-didodecanoylglycerol + Glycerol 3-phosphate => CMP + proton + Phosphatidylglycerophosphate (didodecanoyl, n-C12:0)  (cytosol)
   Genes: SEENLE15_RS10345 or WP_001160192.1

36. phosphatidylglycerol phosphate phosphatase (n-C14:0), EC 3.1.3.27
   Water + Phosphatidylglycerophosphate (didodecanoyl, n-C12:0) => Phosphatidylglycerol (didodecanoyl, n-C12:0) + hydrogenphosphate  (cytosol)
   Genes: (SEENLE15_RS18660 or WP_000154063.1) or (SEENLE15_RS11680 or WP_000948651.1)

37. Phosphatidylserine syntase (n-C12:0), EC 2.7.8.8
   CDP-1,2-didodecanoylglycerol + L-serine => CMP + proton + phosphatidylserine (didodecanoyl, n-C12:0)  (cytosol)
   Genes: SEENLE15_RS06265

38. Phosphatidylserine decarboxylase (n-C12:0), EC 4.1.1.65
   proton + phosphatidylserine (didodecanoyl, n-C12:0) => Carbon dioxide + phosphatidylethanolamine (didodecanoyl, n-C12:0)  (cytosol)
   Genes: SEENLE15_RS22185

39. Lysophospholipase L1 (2-acylglycerophosphotidate, n-C12:0), EC 3.1.1.5
   1-acyl-sn-glycerol 3-phosphate(2-) + Water => laurate + Glycerol 3-phosphate + proton  (cytosol)
   Genes: SEENLE15_RS24185 or WP_000487685.1

40. glycerol-3-phosphate acyltransferase (C14:0), EC 2.3.1.15
   Glycerol 3-phosphate + Myristoyl-ACP (n-C14:0ACP) => 1-tetradecanoyl-sn-glycerol 3-phosphate + acyl carrier protein  (cytosol)
   Genes: (SEENLE15_RS22775 or WP_001272784.1) or (SEENLE15_RS14770 and SEENLE15_RS03320)

41. 1-tetradecanoyl-sn-glycerol 3-phosphate O-acyltransferase (n-C14:0), EC 2.3.1.51
   1-tetradecanoyl-sn-glycerol 3-phosphate + Myristoyl-ACP (n-C14:0ACP) => acyl carrier protein + 1,2-ditetradecanoyl-sn-glycerol 3-phosphate  (cytosol)
   Genes: SEENLE15_RS03500

42. Lysophospholipase L1 (2-acylglycerophosphotidate, n-C14:0), EC 3.1.1.5
   1-tetradecanoyl-sn-glycerol 3-phosphate + Water => Glycerol 3-phosphate + proton + tetradecanoate (n-C14:0)  (cytosol)
   Genes: SEENLE15_RS24185 or WP_000487685.1

43. glycerol-3-phosphate acyltransferase (C14:1), EC 2.3.1.15
   Glycerol 3-phosphate + cis-tetradec-7-enoyl-[acyl-carrier protein] (n-C14:1) => 1-tetradec-7-enoyl-sn-glycerol 3-phosphate + acyl carrier protein  (cytosol)
   Genes: (SEENLE15_RS22775 or WP_001272784.1) or (SEENLE15_RS14770 and SEENLE15_RS03320)

44. 1-tetradec-7-enoyl-sn-glycerol 3-phosphate O-acyltransferase (n-C14:1), EC 2.3.1.51
   1-tetradec-7-enoyl-sn-glycerol 3-phosphate + cis-tetradec-7-enoyl-[acyl-carrier protein] (n-C14:1) => acyl carrier protein + 1,2-ditetradec-7-enoyl-sn-glycerol 3-phosphate  (cytosol)
   Genes: SEENLE15_RS03500

45. CDP-diacylglycerol synthetase (n-C14:1), EC 2.7.7.41
   CTP + proton + 1,2-ditetradec-7-enoyl-sn-glycerol 3-phosphate => CDP-1,2-ditetradec-7-enoylglycerol + Diphosphate  (cytosol)
   Genes: SEENLE15_RS19760 or WP_000922422.1

46. CDP-Diacylglycerol pyrophostatase (n-C14:1), EC 3.6.1.26
   CDP-1,2-ditetradec-7-enoylglycerol + Water => CMP + 2 proton + 1,2-ditetradec-7-enoyl-sn-glycerol 3-phosphate  (cytosol)
   Genes: SEENLE15_RS23630 or SEENLE15_RS23605 or WP_000750756.1

47. Phosphatidylglycerol synthase (n-C14:1), EC 2.7.8.5
   CDP-1,2-ditetradec-7-enoylglycerol + Glycerol 3-phosphate => CMP + proton + Phosphatidylglycerophosphate (ditetradec-7-enoyl, n-C14:1)  (cytosol)
   Genes: WP_001160192.1 or SEENLE15_RS10345

48. phosphatidylglycerol phosphate phosphatase (n-C14:1), EC 3.1.3.27
   Water + Phosphatidylglycerophosphate (ditetradec-7-enoyl, n-C14:1) => Phosphatidylglycerol (ditetradec-7-enoyl, n-C14:1) + hydrogenphosphate  (cytosol)
   Genes: (WP_000154063.1 or SEENLE15_RS18660) or (SEENLE15_RS11680 or WP_000948651.1)

49. Phosphatidylserine syntase (n-C14:1), EC 2.7.8.8
   CDP-1,2-ditetradec-7-enoylglycerol + L-serine => CMP + proton + phosphatidylserine (ditetradec-7-enoyl, n-C14:1)  (cytosol)
   Genes: SEENLE15_RS06265

50. Phosphatidylserine decarboxylase (n-C14:1), EC 4.1.1.65
   proton + phosphatidylserine (ditetradec-7-enoyl, n-C14:1) => Carbon dioxide + phosphatidylethanolamine (ditetradec-7-enoyl, n-C14:1)  (cytosol)
   Genes: SEENLE15_RS22185

51. Lysophospholipase L1 (2-acylglycerophosphotidate, n-C14:1), EC 3.1.1.5
   1-tetradec-7-enoyl-sn-glycerol 3-phosphate + Water => Glycerol 3-phosphate + proton + tetradecenoate (n-C14:1)  (cytosol)
   Genes: SEENLE15_RS24185 or WP_000487685.1

52. glycerol-3-phosphate acyltransferase (C16:0), EC 2.3.1.15
   Glycerol 3-phosphate + Palmitoyl-ACP (n-C16:0ACP) => 1-hexadecanoyl-sn-glycerol 3-phosphate + acyl carrier protein  (cytosol)
   Genes: (WP_001272784.1 or SEENLE15_RS22775) or (SEENLE15_RS14770 and SEENLE15_RS03320)

53. palmitoyl-1-acylglycerol-3-phosphate O-acyltransferase, EC 2.3.1.51
   1-hexadecanoyl-sn-glycerol 3-phosphate + Palmitoyl-CoA (n-C16:0CoA) => Coenzyme A + 1,2-dihexadecanoyl-sn-glycerol 3-phosphate  (cytosol)
   Genes: SEENLE15_RS03500

54. CDP-diacylglycerol synthetase (n-C16:0), EC 2.7.7.41
   CTP + proton + 1,2-dihexadecanoyl-sn-glycerol 3-phosphate => CDP-1,2-dihexadecanoylglycerol + Diphosphate  (cytosol)
   Genes: SEENLE15_RS19760 or WP_000922422.1

55. CDP-Diacylglycerol pyrophostatase (n-C16:0), EC 3.6.1.26
   CDP-1,2-dihexadecanoylglycerol + Water => CMP + 2 proton + 1,2-dihexadecanoyl-sn-glycerol 3-phosphate  (cytosol)
   Genes: WP_000750756.1 or SEENLE15_RS23630 or SEENLE15_RS23605

56. Phosphatidylglycerol synthase (n-C16:0), EC 2.7.8.5
   CDP-1,2-dihexadecanoylglycerol + Glycerol 3-phosphate => CMP + proton + Phosphatidylglycerophosphate (dihexadecanoyl, n-C16:0)  (cytosol)
   Genes: SEENLE15_RS10345 or WP_001160192.1

57. phosphatidylglycerol phosphate phosphatase (n-C16:0), EC 3.1.3.27
   Water + Phosphatidylglycerophosphate (dihexadecanoyl, n-C16:0) => Phosphatidylglycerol (dihexadecanoyl, n-C16:0) + hydrogenphosphate  (cytosol)
   Genes: (SEENLE15_RS18660 or WP_000154063.1) or (WP_000948651.1 or SEENLE15_RS11680)

58. Phosphatidylserine syntase (n-C16:0), EC 2.7.8.8
   CDP-1,2-dihexadecanoylglycerol + L-serine => CMP + proton + phosphatidylserine (dihexadecanoyl, n-C16:0)  (cytosol)
   Genes: SEENLE15_RS06265

59. Phosphatidylserine decarboxylase (n-C16:0), EC 4.1.1.65
   proton + phosphatidylserine (dihexadecanoyl, n-C16:0) => Carbon dioxide + phosphatidylethanolamine (dihexadecanoyl, n-C16:0)  (cytosol)
   Genes: SEENLE15_RS22185

60. 1-hexadecanoyl-sn-glycerol 3-phosphate O-acyltransferase (n-C16:0), EC 2.3.1.51
   1-hexadecanoyl-sn-glycerol 3-phosphate + Palmitoyl-ACP (n-C16:0ACP) => acyl carrier protein + 1,2-dihexadecanoyl-sn-glycerol 3-phosphate  (cytosol)
   Genes: SEENLE15_RS03500

61. Lysophospholipase L1 (2-acylglycerophosphotidate, n-C16:0), EC 3.1.1.5
   1-hexadecanoyl-sn-glycerol 3-phosphate + Water => Glycerol 3-phosphate + proton + Hexadecanoate (n-C16:0)  (cytosol)
   Genes: WP_000487685.1 or SEENLE15_RS24185

62. glycerol-3-phosphate acyltransferase (C16:1), EC 2.3.1.15
   Glycerol 3-phosphate + cis-hexadec-9-enoyl-[acyl-carrier protein] (n-C16:1) => 1-hexadec-9-enoyl-sn-glycerol 3-phosphate + acyl carrier protein  (cytosol)
   Genes: (SEENLE15_RS22775 or WP_001272784.1) or (SEENLE15_RS03320 and SEENLE15_RS14770)

63. 1-hexadec-7-enoyl-sn-glycerol 3-phosphate O-acyltransferase (n-C16:1), EC 2.3.1.51
   1-hexadec-9-enoyl-sn-glycerol 3-phosphate + cis-hexadec-9-enoyl-[acyl-carrier protein] (n-C16:1) => acyl carrier protein + 1,2-dihexadec-9-enoyl-sn-glycerol 3-phosphate  (cytosol)
   Genes: SEENLE15_RS03500

64. CDP-diacylglycerol synthetase (n-C16:1), EC 2.7.7.41
   CTP + proton + 1,2-dihexadec-9-enoyl-sn-glycerol 3-phosphate => CDP-1,2-dihexadec-9-enoylglycerol + Diphosphate  (cytosol)
   Genes: SEENLE15_RS19760 or WP_000922422.1

65. CDP-Diacylglycerol pyrophostatase (n-C16:1), EC 3.6.1.26
   CDP-1,2-dihexadec-9-enoylglycerol + Water => CMP + 2 proton + 1,2-dihexadec-9-enoyl-sn-glycerol 3-phosphate  (cytosol)
   Genes: WP_000750756.1 or SEENLE15_RS23630 or SEENLE15_RS23605

66. Phosphatidylglycerol synthase (n-C16:1), EC 2.7.8.5
   CDP-1,2-dihexadec-9-enoylglycerol + Glycerol 3-phosphate => CMP + proton + Phosphatidylglycerophosphate (dihexadec-9-enoyl, n-C16:1)  (cytosol)
   Genes: WP_001160192.1 or SEENLE15_RS10345

67. phosphatidylglycerol phosphate phosphatase (n-C16:1), EC 3.1.3.27
   Water + Phosphatidylglycerophosphate (dihexadec-9-enoyl, n-C16:1) => Phosphatidylglycerol (dihexadec-9-enoyl, n-C16:1) + hydrogenphosphate  (cytosol)
   Genes: (SEENLE15_RS18660 or WP_000154063.1) or (SEENLE15_RS11680 or WP_000948651.1)

68. Phosphatidylserine syntase (n-C16:1), EC 2.7.8.8
   CDP-1,2-dihexadec-9-enoylglycerol + L-serine => CMP + proton + phosphatidylserine (dihexadec-9-enoyl, n-C16:1)  (cytosol)
   Genes: SEENLE15_RS06265

69. Phosphatidylserine decarboxylase (n-C16:1), EC 4.1.1.65
   proton + phosphatidylserine (dihexadec-9-enoyl, n-C16:1) => Carbon dioxide + phosphatidylethanolamine (dihexadec-9enoyl, n-C16:1)  (cytosol)
   Genes: SEENLE15_RS22185

70. Lysophospholipase L1 (2-acylglycerophosphotidate, n-C16:1), EC 3.1.1.5
   1-hexadec-9-enoyl-sn-glycerol 3-phosphate + Water => Glycerol 3-phosphate + proton + Hexadecenoate (n-C16:1)  (cytosol)
   Genes: WP_000487685.1 or SEENLE15_RS24185

71. glycerol-3-phosphate acyltransferase (C18:0), EC 2.3.1.15
   Glycerol 3-phosphate + Octadecanoyl-ACP (n-C18:0ACP) => 1-octadecanoyl-sn-glycerol 3-phosphate + acyl carrier protein  (cytosol)
   Genes: (SEENLE15_RS22775 or WP_001272784.1) or (SEENLE15_RS14770 and SEENLE15_RS03320)

72. stearoyl-1-acylglycerol-3-phosphate O-acyltransferase, EC 2.3.1.51
   1-octadecanoyl-sn-glycerol 3-phosphate + Stearoyl-CoA (n-C18:0CoA) => Coenzyme A + 1,2-dioctadecanoyl-sn-glycerol 3-phosphate  (cytosol)
   Genes: SEENLE15_RS03500

73. CDP-diacylglycerol synthetase (n-C18:0), EC 2.7.7.41
   CTP + proton + 1,2-dioctadecanoyl-sn-glycerol 3-phosphate => CDP-1,2-dioctadecanoylglycerol + Diphosphate  (cytosol)
   Genes: SEENLE15_RS19760 or WP_000922422.1

74. CDP-Diacylglycerol pyrophostatase (n-C18:0), EC 3.6.1.26
   CDP-1,2-dioctadecanoylglycerol + Water => CMP + 2 proton + 1,2-dioctadecanoyl-sn-glycerol 3-phosphate  (cytosol)
   Genes: SEENLE15_RS23630 or SEENLE15_RS23605 or WP_000750756.1

75. Phosphatidylglycerol synthase (n-C18:0), EC 2.7.8.5
   CDP-1,2-dioctadecanoylglycerol + Glycerol 3-phosphate => CMP + proton + Phosphatidylglycerophosphate (dioctadecanoyl, n-C18:0)  (cytosol)
   Genes: SEENLE15_RS10345 or WP_001160192.1

76. phosphatidylglycerol phosphate phosphatase (n-C18:0), EC 3.1.3.27
   Water + Phosphatidylglycerophosphate (dioctadecanoyl, n-C18:0) => Phosphatidylglycerol (dioctadecanoyl, n-C18:0) + hydrogenphosphate  (cytosol)
   Genes: (SEENLE15_RS18660 or WP_000154063.1) or (SEENLE15_RS11680 or WP_000948651.1)

77. Phosphatidylserine syntase (n-C18:0), EC 2.7.8.8
   CDP-1,2-dioctadecanoylglycerol + L-serine => CMP + proton + phosphatidylserine (dioctadecanoyl, n-C18:0)  (cytosol)
   Genes: SEENLE15_RS06265

78. Phosphatidylserine decarboxylase (n-C18:0), EC 4.1.1.65
   proton + phosphatidylserine (dioctadecanoyl, n-C18:0) => Carbon dioxide + phosphatidylethanolamine (dioctadecanoyl, n-C18:0)  (cytosol)
   Genes: SEENLE15_RS22185

79. 1-octadecanoyl-sn-glycerol 3-phosphate O-acyltransferase (n-C18:0), EC 2.3.1.51
   1-octadecanoyl-sn-glycerol 3-phosphate + Octadecanoyl-ACP (n-C18:0ACP) => acyl carrier protein + 1,2-dioctadecanoyl-sn-glycerol 3-phosphate  (cytosol)
   Genes: SEENLE15_RS03500

80. Lysophospholipase L1 (2-acylglycerophosphotidate, n-C18:0), EC 3.1.1.5
   1-octadecanoyl-sn-glycerol 3-phosphate + Water => Glycerol 3-phosphate + proton + octadecanoate (n-C18:0)  (cytosol)
   Genes: WP_000487685.1 or SEENLE15_RS24185

81. glycerol-3-phosphate acyltransferase (C18:1), EC 2.3.1.15
   Glycerol 3-phosphate + cis-octadec-11-enoyl-[acyl-carrier protein] (n-C18:1) => 1-octadec-11-enoyl-sn-glycerol 3-phosphate + acyl carrier protein  (cytosol)
   Genes: (SEENLE15_RS22775 or WP_001272784.1) or (SEENLE15_RS03320 and SEENLE15_RS14770)

82. 1-octadec-7-enoyl-sn-glycerol 3-phosphate O-acyltransferase (n-C18:1), EC 2.3.1.51
   1-octadec-11-enoyl-sn-glycerol 3-phosphate + cis-octadec-11-enoyl-[acyl-carrier protein] (n-C18:1) => acyl carrier protein + 1,2-dioctadec-11-enoyl-sn-glycerol 3-phosphate  (cytosol)
   Genes: SEENLE15_RS03500

83. CDP-diacylglycerol synthetase (n-C18:1), EC 2.7.7.41
   CTP + proton + 1,2-dioctadec-11-enoyl-sn-glycerol 3-phosphate => CDP-1,2-dioctadec-11-enoylglycerol + Diphosphate  (cytosol)
   Genes: SEENLE15_RS19760 or WP_000922422.1

84. CDP-Diacylglycerol pyrophostatase (n-C18:1), EC 3.6.1.26
   CDP-1,2-dioctadec-11-enoylglycerol + Water => CMP + 2 proton + 1,2-dioctadec-11-enoyl-sn-glycerol 3-phosphate  (cytosol)
   Genes: WP_000750756.1 or SEENLE15_RS23605 or SEENLE15_RS23630

85. Phosphatidylglycerol synthase (n-C18:1), EC 2.7.8.5
   CDP-1,2-dioctadec-11-enoylglycerol + Glycerol 3-phosphate => CMP + proton + Phosphatidylglycerophosphate (dioctadec-11-enoyl, n-C18:1)  (cytosol)
   Genes: SEENLE15_RS10345 or WP_001160192.1

86. phosphatidylglycerol phosphate phosphatase (n-C18:1), EC 3.1.3.27
   Water + Phosphatidylglycerophosphate (dioctadec-11-enoyl, n-C18:1) => Phosphatidylglycerol (dioctadec-11-enoyl, n-C18:1) + hydrogenphosphate  (cytosol)
   Genes: (WP_000154063.1 or SEENLE15_RS18660) or (WP_000948651.1 or SEENLE15_RS11680)

87. Phosphatidylserine syntase (n-C18:1), EC 2.7.8.8
   CDP-1,2-dioctadec-11-enoylglycerol + L-serine => CMP + proton + phosphatidylserine (dioctadec-11-enoyl, n-C18:1)  (cytosol)
   Genes: SEENLE15_RS06265

88. Phosphatidylserine decarboxylase (n-C18:1), EC 4.1.1.65
   proton + phosphatidylserine (dioctadec-11-enoyl, n-C18:1) => Carbon dioxide + phosphatidylethanolamine (dioctadec-11-enoyl, n-C18:1)  (cytosol)
   Genes: SEENLE15_RS22185

89. Lysophospholipase L1 (2-acylglycerophosphotidate, n-C18:1), EC 3.1.1.5
   1-octadec-11-enoyl-sn-glycerol 3-phosphate + Water => Glycerol 3-phosphate + proton + octadecenoate (n-C18:1)  (cytosol)
   Genes: WP_000487685.1 or SEENLE15_RS24185

90. anteisopentadecanoyl-glycerol-3-phosphate O-acyltransferase, EC 2.3.1.15
   fa4coa,Anteiso-C15:0 CoA Anteisopentadecanoyl-CoA + Glycerol 3-phosphate + proton => 1-anteisopentadecanoyl-sn-glycerol 3-phosphate (12-methyl-tetradecanoyl, anteiso-C15) + Coenzyme A  (cytosol)
   Genes: (SEENLE15_RS22775 or WP_001272784.1) or (SEENLE15_RS14770 and SEENLE15_RS03320)

91. anteisopentadecanoyl-1-acylglycerol-3-phosphate O-acyltransferase, EC 2.3.1.51
   1-anteisopentadecanoyl-sn-glycerol 3-phosphate (12-methyl-tetradecanoyl, anteiso-C15) + fa4coa,Anteiso-C15:0 CoA Anteisopentadecanoyl-CoA => Coenzyme A + proton + 1,2-dianteisopentadecanoyl-sn-glycerol 3-phosphate (12-methyl-tetradecanoyl, anteiso-C15)  (cytosol)
   Genes: SEENLE15_RS03500

92. anteisopentadecanoyl-phosphatidate cytidylyltransferase, EC 2.7.7.41
   CTP + proton + 1,2-dianteisopentadecanoyl-sn-glycerol 3-phosphate (12-methyl-tetradecanoyl, anteiso-C15) => CDP-1,2-dianteisopentadecanoylglycerol (12-methyl-tetradecanoyl, anteiso-C15) + Diphosphate  (cytosol)
   Genes: SEENLE15_RS19760 or WP_000922422.1

93. anteisopentadecanoyl-CDPdiacylglycerolsn-glycerol-3-phosphate 3-phosphatidyltransferase, EC 2.7.8.5
   CDP-1,2-dianteisopentadecanoylglycerol (12-methyl-tetradecanoyl, anteiso-C15) + Glycerol 3-phosphate => CMP + proton + Phosphatidylglycerophosphate (12-methyl-tetradecanoyl, anteiso-C15)  (cytosol)
   Genes: WP_001160192.1 or SEENLE15_RS10345

94. anteisopentadecanoyl-Phosphatidylglycerophosphate phosphohydrolase, EC 3.1.3.27
   Water + Phosphatidylglycerophosphate (12-methyl-tetradecanoyl, anteiso-C15) => Phosphatidylglycerol (12-methyl-tetradecanoyl, anteiso-C15) + hydrogenphosphate  (cytosol)
   Genes: (WP_000154063.1 or SEENLE15_RS18660) or (WP_000948651.1 or SEENLE15_RS11680)

95. anteisopentadecanoyl-CDPdiacylglycerol-serine O-phosphatidyltransferase, EC 2.7.8.8
   CDP-1,2-dianteisopentadecanoylglycerol (12-methyl-tetradecanoyl, anteiso-C15) + L-serine => CMP + proton + Phosphatidylserine (12-methyl-tetradecanoyl, anteiso-C15)  (cytosol)
   Genes: SEENLE15_RS06265

96. anteisopentadecanoyl-phosphatidylserine decarboxylase, EC 4.1.1.65
   proton + Phosphatidylserine (12-methyl-tetradecanoyl, anteiso-C15) => Carbon dioxide + Phosphatidylethanolamine (12-methyl-tetradecanoyl, anteiso-C15)  (cytosol)
   Genes: SEENLE15_RS22185

97. anteisoheptadecanoyl-glycerol-3-phosphate O-acyltransferase, EC 2.3.1.15
   fa12coa,Anteiso-C17:0 CoA Anteisoheptadecanoyl-CoA + Glycerol 3-phosphate => 1-anteisoheptadecanoyl-sn-glycerol 3-phosphate (14-methyl-hexadecanoyl, anteiso-C17) + Coenzyme A  (cytosol)
   Genes: (WP_001272784.1 or SEENLE15_RS22775) or (SEENLE15_RS14770 and SEENLE15_RS03320)

98. anteisoheptadecanoyl-1-acylglycerol-3-phosphate O-acyltransferase, EC 2.3.1.51
   1-anteisoheptadecanoyl-sn-glycerol 3-phosphate (14-methyl-hexadecanoyl, anteiso-C17) + fa12coa,Anteiso-C17:0 CoA Anteisoheptadecanoyl-CoA => Coenzyme A + 1,2-dianteisoheptadecanoyl-sn-glycerol 3-phosphate (14-methyl-hexadecanoyl, anteiso-C17)  (cytosol)
   Genes: SEENLE15_RS03500

99. anteisoheptadecanoyl-phosphatidate cytidylyltransferase, EC 2.7.7.41
   CTP + proton + 1,2-dianteisoheptadecanoyl-sn-glycerol 3-phosphate (14-methyl-hexadecanoyl, anteiso-C17) => CDP-1,2-dianteisoheptadecanoylglycerol (14-methyl-hexadecanoyl, anteiso-C17) + Diphosphate  (cytosol)
   Genes: SEENLE15_RS19760 or WP_000922422.1

100. anteisoheptadecanoyl-CDPdiacylglycerolsn-glycerol-3-phosphate 3-phosphatidyltransferase, EC 2.7.8.5
   CDP-1,2-dianteisoheptadecanoylglycerol (14-methyl-hexadecanoyl, anteiso-C17) + Glycerol 3-phosphate => CMP + proton + Phosphatidylglycerophosphate (14-methyl-hexadecanoyl, anteiso-C17)  (cytosol)
   Genes: WP_001160192.1 or SEENLE15_RS10345

101. anteisoheptadecanoyl-Phosphatidylglycerophosphate phosphohydrolase, EC 3.1.3.27
   Water + Phosphatidylglycerophosphate (14-methyl-hexadecanoyl, anteiso-C17) => Phosphatidylglycerol (14-methyl-hexadecanoyl, anteiso-C17) + hydrogenphosphate  (cytosol)
   Genes: (WP_000154063.1 or SEENLE15_RS18660) or (WP_000948651.1 or SEENLE15_RS11680)

102. anteisoheptadecanoyl-CDPdiacylglycerol-serine O-phosphatidyltransferase, EC 2.7.8.8
   CDP-1,2-dianteisoheptadecanoylglycerol (14-methyl-hexadecanoyl, anteiso-C17) + L-serine => CMP + proton + Phosphatidylserine (14-methyl-hexadecanoyl, anteiso-C17)  (cytosol)
   Genes: SEENLE15_RS06265

103. anteisoheptadecanoyl-phosphatidylserine decarboxylase, EC 4.1.1.65
   proton + Phosphatidylserine (14-methyl-hexadecanoyl, anteiso-C17) => Carbon dioxide + Phosphatidylethanolamine (14-methyl-hexadecanoyl, anteiso-C17)  (cytosol)
   Genes: SEENLE15_RS22185